Alanine and Aspartate Metabolism in Desulfovibrio piger ATCC 29098
Subsystem of Desulfovibrio piger ATCC 29098 (cgj-tang/MAMBO_MCMC_run), a genome-scale metabolic model of Desulfovibrio piger ATCC 29098. It holds 8 reactions and 13 genes.
The model file names no subsystems; reactions are grouped by the subsystem or pathway that their identifiers have in BiGG, VMH, KEGG or MetaCyc, so a group may be only a fragment of its pathway.

1. alanine racemase (ALAR), EC 5.1.1.1
   L-alanine <-> D-alanine  (cytosol)
   Genes: 411464.8.peg.2336

2. D-alanine--D-alanine ligase (EC 6.3.2.4) (ALAALA)
   2 D-alanine + ATP -> ADP + D-Alanyl-D-alanine + proton + hydrogenphosphate  (cytosol)
   Genes: 0000000.0.peg.1840

3. argininosuccinate synthase, reversible (ARGSSr), EC 6.3.4.5
   L-aspartate(1-) + ATP + L-citrulline <-> AMP + N(omega)-(L-Arginino)succinate + proton + Diphosphate  (cytosol)
   Genes: 411464.8.peg.113

4. asparagine synthase (glutamine-hydrolysing) (ASNS1), EC 6.3.5.4
   L-aspartate(1-) + ATP + L-glutamine + Water -> AMP + L-asparagine + L-glutamate(1-) + proton + Diphosphate  (cytosol)
   Genes: 411464.8.peg.1662

5. L-Asparagine amidohydrolase Alanine and aspartate metabolism / Cyanoamino acid metabolism / Nitrogen metabolism EC:3.5.1.1 EC:3.5.1.38 (r0127)
   L-asparagine + Water -> L-aspartate(1-) + Ammonium  (cytosol)
   Genes: 411464.8.peg.157

6. L-aspartate oxidase (ASPO1), EC 1.4.3.16
   L-aspartate(1-) + Water + O2 -> Hydrogen peroxide + Ammonium + Oxaloacetate  (cytosol)
   Genes: 0000000.0.peg.329

7. aspartate transaminase (ASPTA), EC 2.6.1.1
   2-Oxoglutarate + L-aspartate(1-) <-> L-glutamate(1-) + Oxaloacetate  (cytosol)
   Genes: 411464.8.peg.1120 or 411464.8.peg.1415 or 411464.8.peg.2118 or 411464.8.peg.2163 or 411464.8.peg.800

8. L-aspartase (ASPT), EC 4.3.1.1
   L-aspartate(1-) -> Fumarate + Ammonium  (cytosol)
   Genes: 411464.8.peg.1052 or 411464.8.peg.1079

Genes: 0000000.0.peg.1840, 411464.8.peg.2336, 411464.8.peg.113, 411464.8.peg.1662, 0000000.0.peg.329, 411464.8.peg.1052, 411464.8.peg.1079, 411464.8.peg.1120, 411464.8.peg.1415, 411464.8.peg.2118, 411464.8.peg.2163, 411464.8.peg.800, 411464.8.peg.157